Starch and sucrose metabolism in Pseudomonas putida HB3267
Subsystem of AGORA2 Pseudomonas putida HB3267, a genome-scale metabolic model of Pseudomonas putida HB3267, version 2.01. It holds 8 reactions and 6 genes.
Reactions are grouped by the subsystem they have in other AGORA2 strains.

reaction | equation | compartment | EC | gene rule | PMID
1,4-beta-D-Glucan glucohydrolase, reversible | cellobiose + Water ⇌ 2 beta D-glucose | cytoplasm | 3.2.1.21 | B479_RS21505 | -
glycogen synthase (ADPGlc) | ADP alpha-D-glucoside(2-) → ADP + Glycogen + proton | cytoplasm | 2.4.1.21 | B479_RS17270 | -
glycogen phosphorylase | Glycogen + hydrogenphosphate → D-Glucose 1-phosphate | cytoplasm | - | B479_RS24820 | -
maltose trehalose isomerase | Trehalose ⇌ Maltose | cytoplasm | 5.4.99.16 | B479_RS17315 or B479_RS14985 | -
Amylomaltase (maltotriose) | Maltose + maltotriose → D-glucose + Maltotetraose | cytoplasm | 2.4.1.25 | B479_RS17280 | -
Amylomaltase (maltotetraose) | Maltose + Maltotetraose → D-glucose + maltopentaose | cytoplasm | 2.4.1.25 | B479_RS17280 | -
Amylomaltase (maltopentaose) | Maltose + maltopentaose → D-glucose + Maltohexaose | cytoplasm | 2.4.1.25 | B479_RS17280 | -
Amylomaltase (maltohexaose) | Maltose + Maltohexaose → D-glucose + maltoheptaose | cytoplasm | 2.4.1.25 | B479_RS17280 | -

Genes: B479_RS17280, B479_RS21505, B479_RS24820, B479_RS17270, B479_RS17315, B479_RS14985